2702.524 (emmamglass/bacterialvaginosis_interactions): Phenylalanine, tyrosine and tryptophan biosynthesis
Organism: Gardnerella vaginalis
14 reactions and 12 genes.
The model file names no subsystems; reactions are grouped by the subsystem or pathway that their identifiers have in BiGG, VMH, KEGG or MetaCyc, so a group may be only a fragment of its pathway.
Gene identifiers with a prefix, such as bbay:A4V04_08065, appear to be sequence matches in KEGG and can belong to other species.

1. L-Arogenate hydro-lyase (decarboxylating), EC 4.2.1.51, 4.2.1.91
   Pretyrosine + H+ -> L-Phenylalanine + H2O + CO2  (cytosol)
   Genes: bbay:A4V04_08065 or gvh:HMPREF9231_0415 or vbr:A6E01_16510

2. ATP:shikimate 3-phosphotransferase, EC 2.7.1.71
   Shikimate + ATP <-> 3-phosphoshikimate + ADP + H+  (cytosol)
   Genes: gvg:HMPREF0421_21086

3. 3-Phosphoshikimate 1-Carboxyvinyltransferase, EC 2.5.1.19
   Phosphoenolpyruvate + 3-phosphoshikimate -> Phosphate + 5-O--1-Carboxyvinyl-3-phosphoshikimate  (cytosol)
   Genes: gvg:HMPREF0421_20573

4. Chorismate Synthase, EC 4.2.3.5
   5-O--1-Carboxyvinyl-3-phosphoshikimate -> Phosphate + Chorismate  (cytosol)
   Genes: gvh:HMPREF9231_0449

5. Chorismate Mutase, EC 5.4.99.5
   Chorismate -> Prephenate  (cytosol)
   Genes: gvh:HMPREF9231_0415 or gvh:HMPREF9231_1339

6. Prephenate Dehydratase, EC 4.2.1.51, 4.2.1.91
   Prephenate + H+ -> Phenylpyruvate + H2O + CO2  (cytosol)
   Genes: bbay:A4V04_08065 or gvh:HMPREF9231_0415 or vbr:A6E01_16510

7. Prephenate Dehydrogenase, EC 1.3.1.12
   NAD + Prephenate -> p-hydroxyphenylpyruvate + NADH + CO2  (cytosol)
   Genes: gvg:HMPREF0421_21121

8. Dahpsyn-Rxn.N, EC 2.5.1.54, 4.1.2.15
   Phosphoenolpyruvate + D-Erythrose4-phosphate + H2O -> Phosphate + DAHP  (cytosol)
   Genes: gvg:HMPREF0421_20347

9. 3-Dehydroquinate-Synthase-Rxn.D, EC 4.2.3.4
   DAHP -> 5-Dehydroquinate + Phosphate  (cytosol)
   Genes: gvg:HMPREF0421_21086

10. 3-DEHYDROQUINATE-DEHYDRATASE-RXN, EC 4.2.1.10
   5-Dehydroquinate <-> H2O + 3-Dehydroshikimate  (cytosol)
   Genes: gvg:HMPREF0421_21085

11. Shikimate 5-Dehydrogenase, EC 1.1.1.25, 1.1.1.282
   NADP + Shikimate <-> 3-Dehydroshikimate + NADPH + H+  (cytosol)
   Genes: gvg:HMPREF0421_20764

12. ANPRT, EC 2.4.2.18
   Anthranilate + PRPP -> N-5-phosphoribosyl-anthranilate + PPi + H+  (cytosol)
   Genes: daa:AKL17_1428

13. N-(5-Phospho-beta-D-ribosyl)anthranilate ketol-isomerase, EC 5.3.1.24
   N-5-phosphoribosyl-anthranilate <-> 1-(2-carboxyphenylamino)-1-deoxyribulose 5-phosphate  (cytosol)

14. 1-(2-Carboxyphenylamino)-1-Deoxy-D-Ribulose-5-Phosphate Carboxy-Lyase(Cyclizing), EC 4.1.1.48
   1-(2-carboxyphenylamino)-1-deoxyribulose 5-phosphate + H+ -> Indoleglycerol phosphate + H2O + CO2  (cytosol)